A KEGG organism pathway
Organism: Moraxella ovis (Prokaryotes > Bacteria > other Gammaproteobacteria > Moraxella) (part 2 of 2)
Derived from the reference map by orthology, which does not show that the pathway is active here.

Further reactions
* Succinate semialdehyde <=> Succinate. Succinate semialdehyde + NAD+ + H2O <=> Succinate + NADH + H+ (R00713, EC 1.2.1.16). Catalysed by succinate-semialdehyde dehydrogenase / glutarate-semialdehyde dehydrogenase: gabD.
* Succinate semialdehyde <=> Succinate. Succinate semialdehyde + NADP+ + H2O <=> Succinate + NADPH + H+ (R00714, EC 1.2.1.16, 1.2.1.79). Catalysed by succinate-semialdehyde dehydrogenase / glutarate-semialdehyde dehydrogenase: gabD.
* (S)-3-Hydroxybutanoyl-CoA <=> Acetoacetyl-CoA. (S)-3-Hydroxybutanoyl-CoA + NADP+ <=> Acetoacetyl-CoA + NADPH + H+ (R01976, EC 1.1.1.157). Catalysed by 3-hydroxybutyryl-CoA dehydrogenase: MOVS_08050.
* 4-Methylcatechol <=> 3-Methyl-cis,cis-hexadienedioate. 4-Methylcatechol + Oxygen <=> 3-Methyl-cis,cis-hexadienedioate (R05299, EC 1.13.11.1). Catalysed by catechol 1,2-dioxygenase: MOVS_09490.
* 3-Methyl-cis,cis-hexadienedioate <=> 3-Methylmuconolactone (R09229, EC 5.5.1.1). Catalysed by muconate cycloisomerase: MOVS_09500.
* Oxaloacetate <=> Phosphoenolpyruvate. GTP + Oxaloacetate <=> GDP + Phosphoenolpyruvate + CO2 (R00431, EC 4.1.1.32). Catalysed by phosphoenolpyruvate carboxykinase (GTP): MOVS_04170.
* Oxaloacetate <=> Phosphoenolpyruvate. ITP + Oxaloacetate <=> IDP + Phosphoenolpyruvate + CO2 (R00726, EC 4.1.1.32). Catalysed by phosphoenolpyruvate carboxykinase (GTP): MOVS_04170.
* 2-Oxoglutarate <=> Succinyl-CoA. 2-Oxoglutarate + CoA + NAD+ <=> Succinyl-CoA + CO2 + NADH + H+ (R08549, EC 1.2.1.105). Catalysed by 2-oxoglutarate dehydrogenase E1 component: MOVS_00385; dihydrolipoyl dehydrogenase: MOVS_00395; 2-oxoglutarate dehydrogenase E2 component (dihydrolipoamide succinyltransferase): MOVS_00390.
* L-Glutamate <=> L-Glutamyl-tRNA(Glu). tRNA(Glu) + L-Glutamate + ATP <=> L-Glutamyl-tRNA(Glu) + Diphosphate + AMP (R05578, EC 6.1.1.17). Catalysed by glutamyl-tRNA synthetase: MOVS_00960.
* L-Glutamyl-tRNA(Glu) <=> (S)-4-Amino-5-oxopentanoate. L-Glutamyl-tRNA(Glu) + NADPH + H+ <=> (S)-4-Amino-5-oxopentanoate + tRNA(Glu) + NADP+ (R04109, EC 1.2.1.70). Catalysed by glutamyl-tRNA reductase: MOVS_01170.
* (S)-4-Amino-5-oxopentanoate <=> 5-Aminolevulinate. 5-Aminolevulinate <=> (S)-4-Amino-5-oxopentanoate (R02272, EC 5.4.3.8). Catalysed by glutamate-1-semialdehyde 2,1-aminomutase: MOVS_09015.
* 5-Aminolevulinate <=> Porphobilinogen. 2 5-Aminolevulinate <=> Porphobilinogen + 2 H2O (R00036, EC 4.2.1.24). Catalysed by porphobilinogen synthase: MOVS_07540.
* Porphobilinogen <=> Hydroxymethylbilane. 4 Porphobilinogen + H2O <=> Hydroxymethylbilane + 4 Ammonia (R00084, EC 2.5.1.61). Catalysed by hydroxymethylbilane synthase: MOVS_10390.
* Uroporphyrinogen III <=> Precorrin 2. 2 S-Adenosyl-L-methionine + Uroporphyrinogen III <=> 2 S-Adenosyl-L-homocysteine + Precorrin 2 (R03194, EC 2.1.1.107). Catalysed by uroporphyrin-III C-methyltransferase / precorrin-2 dehydrogenase / sirohydrochlorin ferrochelatase: MOVS_06100.
* Precorrin 2 <=> Sirohydrochlorin. Precorrin 2 + NAD+ <=> Sirohydrochlorin + NADH + H+ (R03947, EC 1.3.1.76). Catalysed by uroporphyrin-III C-methyltransferase / precorrin-2 dehydrogenase / sirohydrochlorin ferrochelatase: MOVS_06100.
* Isocitrate <=> Glyoxylate. Isocitrate <=> Succinate + Glyoxylate (R00479, EC 4.1.3.1). Catalysed by isocitrate/methylisocitrate lyase: MOVS_01520.
* 3-Phospho-D-glycerate <=> 3-Phosphonooxypyruvate. 3-Phospho-D-glycerate + NAD+ <=> 3-Phosphonooxypyruvate + NADH + H+ (R01513, EC 1.1.1.95). Catalysed by D-3-phosphoglycerate dehydrogenase / 2-oxoglutarate reductase: MOVS_08795.
* D-Ribose 5-phosphate <=> 5-Phospho-alpha-D-ribose 1-diphosphate. ATP + D-Ribose 5-phosphate <=> AMP + 5-Phospho-alpha-D-ribose 1-diphosphate (R01049, EC 2.7.6.1). Catalysed by ribose-phosphate pyrophosphokinase: MOVS_01140.
* L-Serine <=> O-Acetyl-L-serine. L-Serine + Acetyl-CoA <=> O-Acetyl-L-serine + CoA (R00586, EC 2.3.1.30). Catalysed by serine O-acetyltransferase: MOVS_04200.
* Hydrogen sulfide + O-Acetyl-L-serine <=> Acetate + L-Cysteine. O-Acetyl-L-serine + Hydrogen sulfide <=> L-Cysteine + Acetate (R00897, EC 2.5.1.47). Catalysed by cysteine synthase: MOVS_10075.
* L-Serine <=> 5,10-Methylenetetrahydromethanopterin. L-Serine + 5,6,7,8-Tetrahydromethanopterin <=> 5,10-Methylenetetrahydromethanopterin + Glycine + H2O (R09099, EC 2.1.2.1). Catalysed by glycine hydroxymethyltransferase: glyA.
* 2-Phospho-D-glycerate <=> 3-Phospho-D-glycerate (R01518, EC 5.4.2.12). Catalysed by 2,3-bisphosphoglycerate-independent phosphoglycerate mutase: MOVS_05740.
* alpha-D-Glucose 6-phosphate <=> beta-D-Fructose 6-phosphate (R02740, EC 5.3.1.9). Catalysed by glucose-6-phosphate isomerase: MOVS_00410.
* Toluate <=> cis-1,2-Dihydroxy-4-methylcyclohexa-3,5-diene-1-carboxylate. Toluate + Oxygen + NADPH + H+ <=> cis-1,2-Dihydroxy-4-methylcyclohexa-3,5-diene-1-carboxylate + NADP+ (R05291, EC 1.14.12.-). Catalysed by benzoate/toluate 1,2-dioxygenase subunit alpha: MOVS_09480; benzoate/toluate 1,2-dioxygenase subunit beta: MOVS_09475; benzoate/toluate 1,2-dioxygenase reductase component: MOVS_09470.
* cis-1,2-Dihydroxy-4-methylcyclohexa-3,5-diene-1-carboxylate <=> 4-Methylcatechol. cis-1,2-Dihydroxy-4-methylcyclohexa-3,5-diene-1-carboxylate + NADP+ <=> 4-Methylcatechol + CO2 + NADPH + H+ (R05293, EC 1.3.1.67). Catalysed by dihydroxycyclohexadiene carboxylate dehydrogenase: MOVS_09455.
* Benzoate <=> (1R,6S)-1,6-Dihydroxycyclohexa-2,4-diene-1-carboxylate. Benzoate + NADPH + H+ + Oxygen <=> (1R,6S)-1,6-Dihydroxycyclohexa-2,4-diene-1-carboxylate + NADP+ (R05622, EC 1.14.12.10). Catalysed by benzoate/toluate 1,2-dioxygenase subunit alpha: MOVS_09480; benzoate/toluate 1,2-dioxygenase subunit beta: MOVS_09475; benzoate/toluate 1,2-dioxygenase reductase component: MOVS_09470.
* S-Formylglutathione <=> Formate. S-Formylglutathione + H2O <=> Formate + Glutathione (R00527, EC 3.1.2.12). Catalysed by S-formylglutathione hydrolase: MOVS_06440.
* L-Aspartate 4-semialdehyde <=> (2S,4S)-4-Hydroxy-2,3,4,5-tetrahydrodipicolinate. L-Aspartate 4-semialdehyde + Pyruvate <=> (2S,4S)-4-Hydroxy-2,3,4,5-tetrahydrodipicolinate + H2O (R10147, EC 4.3.3.7). Catalysed by 4-hydroxy-tetrahydrodipicolinate synthase: MOVS_09820.
* L-2,4-Diaminobutanoate <=> 1,3-Diaminopropane. L-2,4-Diaminobutanoate <=> 1,3-Diaminopropane + CO2 (R07650, EC 4.1.1.86). Catalysed by L-2,4-diaminobutyrate decarboxylase: MOVS_07655.
* 3-Hydroxypimeloyl-CoA <=> 3-Oxopimeloyl-CoA. 3-Hydroxypimeloyl-CoA + NAD+ <=> 3-Oxopimeloyl-CoA + NADH + H+ (R05305, EC 1.1.1.35). Catalysed by 3-hydroxyacyl-CoA dehydrogenase / enoyl-CoA hydratase / 3-hydroxybutyryl-CoA epimerase / enoyl-CoA isomerase: fadB.
* 3-Oxopimeloyl-CoA <=> Glutaryl-CoA. 3-Oxopimeloyl-CoA + CoA <=> Glutaryl-CoA + Acetyl-CoA (R05586, EC 2.3.1.16). Catalysed by acetyl-CoA acyltransferase: fadA.
* Ammonia <=> L-Glutamine. ATP + L-Glutamate + Ammonia <=> ADP + Orthophosphate + L-Glutamine (R00253, EC 6.3.1.2). Catalysed by glutamine synthetase: glnA (MOVS_04430).
* O-Succinyl-L-homoserine + Hydrogen sulfide <=> L-Homocysteine + Succinate (R01288, EC 2.5.1.-). Catalysed by O-succinylhomoserine sulfhydrylase: MOVS_05835.
* 3-Oxoadipate <=> 3-Oxoadipyl-CoA. Succinyl-CoA + 3-Oxoadipate <=> Succinate + 3-Oxoadipyl-CoA (R02990, EC 2.8.3.6). Catalysed by 3-oxoadipate CoA-transferase, beta subunit: MOVS_09440.
* Thiosulfate <=> Sulfite. Thiosulfate + Cyanide ion <=> Sulfite + Thiocyanate (R01931, EC 2.8.1.1). Catalysed by thiosulfate sulfurtransferase: MOVS_06595.
* D-Glucose 1-phosphate <=> UDP-glucose. UTP + D-Glucose 1-phosphate <=> Diphosphate + UDP-glucose (R00289, EC 2.7.7.9). Catalysed by UTP--glucose-1-phosphate uridylyltransferase: MOVS_00405.
* UDP-glucose <=> UDP-glucuronate. UDP-glucose + H2O + 2 NAD+ <=> UDP-glucuronate + 2 NADH + 2 H+ (R00286, EC 1.1.1.22). Catalysed by UDPglucose 6-dehydrogenase: MOVS_00415.
* O-Phospho-L-serine <=> L-Serine. O-Phospho-L-serine + H2O <=> L-Serine + Orthophosphate (R00582, EC 3.1.3.3). Catalysed by phosphoserine phosphatase: MOVS_02685.
* Ethanol <=> Acetaldehyde. Ethanol + NAD+ <=> Acetaldehyde + NADH + H+ (R00754, EC 1.1.1.1). Catalysed by alcohol dehydrogenase, propanol-preferring: adhP (MOVS_08630).
* D-Fructose 1-phosphate <=> Glycerone phosphate. D-Fructose 1-phosphate <=> Glycerone phosphate + D-Glyceraldehyde (R02568, EC 4.1.2.13). Catalysed by fructose-bisphosphate aldolase, class II: MOVS_04905.
* Pyridoxamine <=> Pyridoxal. Pyridoxamine + H2O + Oxygen <=> Pyridoxal + Ammonia + Hydrogen peroxide (R01710, EC 1.4.3.5). Catalysed by pyridoxamine 5'-phosphate oxidase: MOVS_09985.
* Pyridoxine <=> Pyridoxal. Pyridoxine + Oxygen <=> Pyridoxal + Hydrogen peroxide (R01711, EC 1.4.3.5). Catalysed by pyridoxamine 5'-phosphate oxidase: MOVS_09985.
* L-Homoserine <=> O-Phospho-L-homoserine. ATP + L-Homoserine <=> ADP + O-Phospho-L-homoserine (R01771, EC 2.7.1.39). Catalysed by homoserine kinase type II: MOVS_00855.
* O-Phospho-L-homoserine <=> L-Threonine. O-Phospho-L-homoserine + H2O <=> L-Threonine + Orthophosphate (R01466, EC 4.2.3.1). Catalysed by threonine synthase: MOVS_10615.
* L-Threonine <=> Glycine. L-Threonine <=> Glycine + Acetaldehyde (R00751, EC 4.1.2.48). Catalysed by threonine aldolase: MOVS_02255.
* L-Homoserine <=> L-Aspartate 4-semialdehyde. L-Homoserine + NAD+ <=> L-Aspartate 4-semialdehyde + NADH + H+ (R01773, EC 1.1.1.3). Catalysed by homoserine dehydrogenase: MOVS_07325.
* L-Homoserine <=> L-Aspartate 4-semialdehyde. L-Homoserine + NADP+ <=> L-Aspartate 4-semialdehyde + NADPH + H+ (R01775, EC 1.1.1.3). Catalysed by homoserine dehydrogenase: MOVS_07325.
* N-Succinyl-LL-2,6-diaminoheptanedioate <=> LL-2,6-Diaminoheptanedioate. N-Succinyl-LL-2,6-diaminoheptanedioate + H2O <=> Succinate + LL-2,6-Diaminoheptanedioate (R02734, EC 3.5.1.18). Catalysed by succinyl-diaminopimelate desuccinylase: MOVS_07940.
* LL-2,6-Diaminoheptanedioate <=> meso-2,6-Diaminoheptanedioate (R02735, EC 5.1.1.7). Catalysed by diaminopimelate epimerase: MOVS_08085.
* meso-2,6-Diaminoheptanedioate <=> L-Lysine. meso-2,6-Diaminoheptanedioate <=> L-Lysine + CO2 (R00451, EC 4.1.1.20). Catalysed by diaminopimelate decarboxylase: MOVS_08080.
* D-Fructose <=> D-Fructose 1-phosphate. Protein N(pi)-phospho-L-histidine + D-Fructose <=> Protein histidine + D-Fructose 1-phosphate (R03232, EC 2.7.1.202). Catalysed by fructose PTS system EIIBC or EIIC component: MOVS_06940.
* 2-Carboxy-2,5-dihydro-5-oxofuran-2-acetate <=> 2-Oxo-2,3-dihydrofuran-5-acetate. 2-Carboxy-2,5-dihydro-5-oxofuran-2-acetate <=> 2-Oxo-2,3-dihydrofuran-5-acetate + CO2 (R03470, EC 4.1.1.44). Catalysed by 4-carboxymuconolactone decarboxylase: MOVS_04260.
* 3-Hydroxy-3-(4-methylpent-3-en-1-yl)glutaryl-CoA <=> 7-Methyl-3-oxo-6-octenoyl-CoA. 3-Hydroxy-3-(4-methylpent-3-en-1-yl)glutaryl-CoA <=> 7-Methyl-3-oxo-6-octenoyl-CoA + Acetate (R08090, EC 4.1.3.4). Catalysed by hydroxymethylglutaryl-CoA lyase: MOVS_10545.
* 7-Methyl-3-oxo-6-octenoyl-CoA <=> 5-Methylhex-4-enoyl-CoA + Acetyl-CoA. 7-Methyl-3-oxo-6-octenoyl-CoA + CoA <=> 5-Methylhex-4-enoyl-CoA + Acetyl-CoA (R08091, EC 2.3.1.16). Catalysed by acetyl-CoA acyltransferase: fadA.
* (2E)-5-Methylhexa-2,4-dienoyl-CoA <=> 3-Hydroxy-5-methylhex-4-enoyl-CoA. (2E)-5-Methylhexa-2,4-dienoyl-CoA + H2O <=> 3-Hydroxy-5-methylhex-4-enoyl-CoA (R08093, EC 4.2.1.17). Catalysed by 3-hydroxyacyl-CoA dehydrogenase / enoyl-CoA hydratase / 3-hydroxybutyryl-CoA epimerase / enoyl-CoA isomerase: fadB.
* 3-Hydroxy-5-methylhex-4-enoyl-CoA <=> 5-Methyl-3-oxo-4-hexenoyl-CoA. 3-Hydroxy-5-methylhex-4-enoyl-CoA + NAD+ <=> 5-Methyl-3-oxo-4-hexenoyl-CoA + NADH + H+ (R08094, EC 1.1.1.35). Catalysed by 3-hydroxyacyl-CoA dehydrogenase / enoyl-CoA hydratase / 3-hydroxybutyryl-CoA epimerase / enoyl-CoA isomerase: fadB.
* 5-Methyl-3-oxo-4-hexenoyl-CoA <=> 3-Methylcrotonyl-CoA. 5-Methyl-3-oxo-4-hexenoyl-CoA + CoA <=> 3-Methylcrotonyl-CoA + Acetyl-CoA (R08095, EC 2.3.1.16). Catalysed by acetyl-CoA acyltransferase: fadA.
* O-Phospho-L-serine <=> 3-Phosphonooxypyruvate. O-Phospho-L-serine + 2-Oxoglutarate <=> 3-Phosphonooxypyruvate + L-Glutamate (R04173, EC 2.6.1.52). Catalysed by phosphoserine aminotransferase: MOVS_04985.
* 2,3,4,5-Tetrahydrodipicolinate <=> (2S,4S)-4-Hydroxy-2,3,4,5-tetrahydrodipicolinate. 2,3,4,5-Tetrahydrodipicolinate + NAD+ + H2O <=> (2S,4S)-4-Hydroxy-2,3,4,5-tetrahydrodipicolinate + NADH + H+ (R04198, EC 1.17.1.8). Catalysed by 4-hydroxy-tetrahydrodipicolinate reductase: MOVS_00155.
* 2,3,4,5-Tetrahydrodipicolinate <=> (2S,4S)-4-Hydroxy-2,3,4,5-tetrahydrodipicolinate. 2,3,4,5-Tetrahydrodipicolinate + NADP+ + H2O <=> (2S,4S)-4-Hydroxy-2,3,4,5-tetrahydrodipicolinate + NADPH + H+ (R04199, EC 1.17.1.8). Catalysed by 4-hydroxy-tetrahydrodipicolinate reductase: MOVS_00155.
* 3-Chloro-cis,cis-muconate <=> Protoanemonin. 3-Chloro-cis,cis-muconate <=> Protoanemonin + Hydrochloric acid + CO2 (R05390, EC 5.5.1.1). Catalysed by muconate cycloisomerase: MOVS_09500.
* 2,3,4,5-Tetrahydrodipicolinate <=> N-Succinyl-2-L-amino-6-oxoheptanedioate. Succinyl-CoA + 2,3,4,5-Tetrahydrodipicolinate + H2O <=> CoA + N-Succinyl-2-L-amino-6-oxoheptanedioate (R04365, EC 2.3.1.117). Catalysed by 2,3,4,5-tetrahydropyridine-2,6-dicarboxylate N-succinyltransferase: dapD (MOVS_07750).
* N-Succinyl-LL-2,6-diaminoheptanedioate <=> N-Succinyl-2-L-amino-6-oxoheptanedioate. N-Succinyl-LL-2,6-diaminoheptanedioate + 2-Oxoglutarate <=> N-Succinyl-2-L-amino-6-oxoheptanedioate + L-Glutamate (R04475, EC 2.6.1.17). Catalysed by acetylornithine/N-succinyldiaminopimelate aminotransferase: MOVS_05520.
* 4-Methylmuconolactone <=> 3-Methyl-cis,cis-hexadienedioate (R05300, EC 5.5.1.1). Catalysed by muconate cycloisomerase: MOVS_09500.
* trans-3-Chloro-2-propene-1-ol <=> trans-3-Chloroallyl aldehyde. trans-3-Chloro-2-propene-1-ol + NAD+ <=> trans-3-Chloroallyl aldehyde + NADH + H+ (R05233, EC 1.1.1.1). Catalysed by alcohol dehydrogenase, propanol-preferring: adhP.
* cis-3-Chloro-2-propene-1-ol <=> cis-3-Chloroallyl aldehyde. cis-3-Chloro-2-propene-1-ol + NAD+ <=> cis-3-Chloroallyl aldehyde + NADH + H+ (R05234, EC 1.1.1.1). Catalysed by alcohol dehydrogenase, propanol-preferring: adhP.
* Benzoylacetyl-CoA <=> Benzoyl-CoA. Benzoylacetyl-CoA + CoA <=> Benzoyl-CoA + Acetyl-CoA (R05506, EC 2.3.1.16). Catalysed by acetyl-CoA acyltransferase: fadA.
* 4-Chlorocatechol <=> 3-Chloro-cis,cis-muconate. 4-Chlorocatechol + Oxygen <=> 3-Chloro-cis,cis-muconate (R04258, EC 1.13.11.1). Catalysed by catechol 1,2-dioxygenase: MOVS_09490.
* 1-Hydroxymethylnaphthalene <=> 1-Naphthaldehyde. 1-Hydroxymethylnaphthalene + NAD+ <=> 1-Naphthaldehyde + NADH + H+ (R06917, EC 1.1.1.1). Catalysed by alcohol dehydrogenase, propanol-preferring: adhP.
* (2-Naphthyl)methanol <=> 2-Naphthaldehyde. (2-Naphthyl)methanol + NAD+ <=> 2-Naphthaldehyde + NADH + H+ (R06927, EC 1.1.1.1). Catalysed by alcohol dehydrogenase, propanol-preferring: adhP.
* 2-Fluorobenzoate <=> 2-Fluorocyclohexadiene-cis,cis-1,2-diol-1-carboxylate. 2-Fluorobenzoate + NADH + H+ + Oxygen <=> 2-Fluorocyclohexadiene-cis,cis-1,2-diol-1-carboxylate + NAD+ (R08100, EC 1.14.12.10). Catalysed by benzoate/toluate 1,2-dioxygenase subunit alpha: MOVS_09480; benzoate/toluate 1,2-dioxygenase subunit beta: MOVS_09475; benzoate/toluate 1,2-dioxygenase reductase component: MOVS_09470.
* 2-Fluorobenzoate <=> 6-Fluorocyclohexadiene-cis,cis-1,2-diol-1-carboxylate. 2-Fluorobenzoate + NADH + H+ + Oxygen <=> 6-Fluorocyclohexadiene-cis,cis-1,2-diol-1-carboxylate + NAD+ (R08101, EC 1.14.12.10). Catalysed by benzoate/toluate 1,2-dioxygenase subunit alpha: MOVS_09480; benzoate/toluate 1,2-dioxygenase subunit beta: MOVS_09475; benzoate/toluate 1,2-dioxygenase reductase component: MOVS_09470.
* 3-Fluorocatechol <=> 2-Fluoro-cis,cis-muconate. 3-Fluorocatechol + Oxygen <=> 2-Fluoro-cis,cis-muconate (R08114, EC 1.13.11.1). Catalysed by catechol 1,2-dioxygenase: MOVS_09490.
* 4-Fluorocatechol <=> 3-Fluoro-cis,cis-muconate. 4-Fluorocatechol + Oxygen <=> 3-Fluoro-cis,cis-muconate (R08115, EC 1.13.11.1). Catalysed by catechol 1,2-dioxygenase: MOVS_09490.
* 3-Fluoro-cis,cis-muconate <=> 4-Fluoromuconolactone (R08116, EC 5.5.1.1). Catalysed by muconate cycloisomerase: MOVS_09500.
* 3-Fluorobenzoate <=> 3-Fluorocyclohexadiene-cis,cis-1,2-diol-1-carboxylate. 3-Fluorobenzoate + NADH + Oxygen + H+ <=> 3-Fluorocyclohexadiene-cis,cis-1,2-diol-1-carboxylate + NAD+ (R08108, EC 1.14.12.10). Catalysed by benzoate/toluate 1,2-dioxygenase subunit alpha: MOVS_09480; benzoate/toluate 1,2-dioxygenase subunit beta: MOVS_09475; benzoate/toluate 1,2-dioxygenase reductase component: MOVS_09470.
* 3-Fluorocyclohexadiene-cis,cis-1,2-diol-1-carboxylate <=> 3-Fluorocatechol. 3-Fluorocyclohexadiene-cis,cis-1,2-diol-1-carboxylate + NAD+ <=> 3-Fluorocatechol + NADH + CO2 + H+ (R08111, EC 1.3.1.25). Catalysed by dihydroxycyclohexadiene carboxylate dehydrogenase: MOVS_09455.
* 3-Fluorobenzoate <=> 5-Fluorocyclohexadiene-cis,cis-1,2-diol-1-carboxylate. 3-Fluorobenzoate + NADH + H+ + Oxygen <=> 5-Fluorocyclohexadiene-cis,cis-1,2-diol-1-carboxylate + NAD+ (R08109, EC 1.14.12.10). Catalysed by benzoate/toluate 1,2-dioxygenase subunit alpha: MOVS_09480; benzoate/toluate 1,2-dioxygenase subunit beta: MOVS_09475; benzoate/toluate 1,2-dioxygenase reductase component: MOVS_09470.
* 5-Fluorocyclohexadiene-cis,cis-1,2-diol-1-carboxylate <=> 4-Fluorocatechol. 5-Fluorocyclohexadiene-cis,cis-1,2-diol-1-carboxylate + NAD+ <=> 4-Fluorocatechol + NADH + CO2 + H+ (R08112, EC 1.3.1.25). Catalysed by dihydroxycyclohexadiene carboxylate dehydrogenase: MOVS_09455.
* 4-Fluorobenzoate <=> 4-Fluorocyclohexadiene-cis,cis-1,2-diol-1-carboxylate. 4-Fluorobenzoate + NADH + H+ + Oxygen <=> 4-Fluorocyclohexadiene-cis,cis-1,2-diol-1-carboxylate + NAD+ (R08110, EC 1.14.12.10). Catalysed by benzoate/toluate 1,2-dioxygenase subunit alpha: MOVS_09480; benzoate/toluate 1,2-dioxygenase subunit beta: MOVS_09475; benzoate/toluate 1,2-dioxygenase reductase component: MOVS_09470.
* 4-Fluorocyclohexadiene-cis,cis-1,2-diol-1-carboxylate <=> 4-Fluorocatechol. 4-Fluorocyclohexadiene-cis,cis-1,2-diol-1-carboxylate + NAD+ <=> 4-Fluorocatechol + NADH + CO2 + H+ (R08113, EC 1.3.1.25). Catalysed by dihydroxycyclohexadiene carboxylate dehydrogenase: MOVS_09455.
* Tetrachlorocatechol <=> Tetrachloro-cis,cis-muconate. Tetrachlorocatechol + Oxygen <=> Tetrachloro-cis,cis-muconate (R09134, EC 1.13.11.1). Catalysed by catechol 1,2-dioxygenase: MOVS_09490.
* 3,24-Dioxocholest-4-en-26-oyl-CoA <=> 3-Oxochol-4-en-24-oyl-CoA. 3,24-Dioxocholest-4-en-26-oyl-CoA + CoA <=> 3-Oxochol-4-en-24-oyl-CoA + Propanoyl-CoA (R13467, EC 2.3.1.16). Catalysed by acetyl-CoA acyltransferase: fadA.
* 3,22-Dioxochol-4-en-24-oyl-CoA <=> 3-Oxopregnene-20-carboxyl-CoA. 3,22-Dioxochol-4-en-24-oyl-CoA + CoA <=> 3-Oxopregnene-20-carboxyl-CoA + Acetyl-CoA (R13471, EC 2.3.1.16). Catalysed by acetyl-CoA acyltransferase: fadA.
* 3-[(3aS,4S,5R,7aS)-5-Hydroxy-7a-methyl-1-oxooctahydro-1H-inden-4-yl]-3-oxopropanoyl-CoA <=> (3aS,4S,5R,7aS)-5-Hydroxy-7a-methyl-1-oxooctahydro-1H-indene-4-carboxyl-CoA + Acetyl-CoA. 3-[(3aS,4S,5R,7aS)-5-Hydroxy-7a-methyl-1-oxooctahydro-1H-inden-4-yl]-3-oxopropanoyl-CoA + CoA <=> (3aS,4S,5R,7aS)-5-Hydroxy-7a-methyl-1-oxooctahydro-1H-indene-4-carboxyl-CoA + Acetyl-CoA (R13479, EC 2.3.1.16). Catalysed by acetyl-CoA acyltransferase: fadA.
* 9-Carboxy-6-methyl-3,7-dioxononanoyl-CoA <=> 7-Carboxy-4-methyl-5-oxoheptanoyl-CoA. 9-Carboxy-6-methyl-3,7-dioxononanoyl-CoA + CoA <=> 7-Carboxy-4-methyl-5-oxoheptanoyl-CoA + Acetyl-CoA (R13483, EC 2.3.1.16). Catalysed by acetyl-CoA acyltransferase: fadA.

Other genes on the map
* MOVS_06770: 2Fe-2S ferredoxin [K04755]

Name of this pathway: Microbial metabolism in diverse environments - Moraxella ovis
KEGG pathway moi01120

Modules complete in this genome
* Pentose phosphate pathway, non-oxidative phase, fructose-6P => ribose-5P (M00007)
* Benzoate degradation, benzoate => catechol / methylbenzoate => methylcatechol (M00551)
* Catechol ortho-cleavage, catechol => 3-oxoadipate (M00568)
* Phosphate acetyltransferase-acetate kinase pathway, acetyl-CoA => acetate (M00579)
* Methylcitrate cycle (M00982)

Related pathways
* Glycolysis / Gluconeogenesis; Citrate cycle (TCA cycle); Pentose phosphate pathway; Fructose and mannose metabolism; Purine metabolism; Glycine, serine and threonine metabolism; Lysine biosynthesis; Lysine degradation; Tyrosine metabolism; Phenylalanine metabolism; Chlorocyclohexane and chlorobenzene degradation; Benzoate degradation; Fluorobenzoate degradation; Inositol phosphate metabolism; Pyruvate metabolism; Xylene degradation; Toluene degradation; Chloroalkane and chloroalkene degradation; Naphthalene degradation; Glyoxylate and dicarboxylate metabolism; Methane metabolism; Carbon fixation by Calvin cycle; Other carbon fixation pathways; Vitamin B6 metabolism; Nicotinate and nicotinamide metabolism; Pinene, camphor and geraniol degradation; Nitrogen metabolism; Sulfur metabolism; Caprolactam degradation
